Purine synthesis in Enterococcus faecium E2966
Subsystem of AGORA2 Enterococcus faecium E2966, a genome-scale metabolic model of Enterococcus faecium E2966, version 2.01. It holds 11 reactions and 12 genes.

- N6-(1,2-Dicarboxyethyl)-AMP <=> AMP + Fumarate in the cytosol. adenylsuccinate lyase (EC 4.3.2.2), encoded by OKM_RS11955. Rhea 16856; KEGG R01083; MetaNetX MNXR95493.
- (S)-2-[5-Amino-1-(5-phospho-D-ribosyl)imidazole-4-carboxamido]succinate <=> 5-Amino-1-(5-Phospho-D-ribosyl)imidazole-4-carboxamide + Fumarate in the cytosol. adenylosuccinate lyase (EC 4.3.2.2), encoded by OKM_RS11955. MetaNetX MNXR95494.
- 10-Formyltetrahydrofolate + 5-Amino-1-(5-Phospho-D-ribosyl)imidazole-4-carboxamide <=> 5-Formamido-1-(5-phospho-D-ribosyl)imidazole-4-carboxamide + 5,6,7,8-Tetrahydrofolate in the cytosol. Phosphoribosylaminoimidazolecarboxamide Formyltransferase (EC 2.1.2.3), encoded by 1138923.3.1488_12.peg. Rhea 22195; KEGG R04560; MetaNetX MNXR95639.
- Water + IMP <=> 5-Formamido-1-(5-phospho-D-ribosyl)imidazole-4-carboxamide in the cytosol. IMP Cyclohydrolase (EC 2.1.2.3, 3.5.4.10), encoded by 1138923.3.1488_12.peg. Rhea 18448; KEGG R01127; MetaNetX MNXR100783.
- L-glutamine + Water + 5-Phospho-alpha-D-ribose 1-diphosphate => L-glutamate + Diphosphate + 5-Phospho-beta-D-ribosylamine in the cytosol. Glutamine Phosphoribosyldiphosphate Amidotransferase (EC 2.4.2.14), encoded by 1138923.3.1491.peg. Rhea 14908; KEGG R01072; MetaNetX MNXR100287.
- ATP + Glycine + 5-Phospho-beta-D-ribosylamine => ADP + N1-(5-Phospho-D-ribosyl)glycinamide + proton + hydrogenphosphate in the cytosol. phosphoribosylglycinamide synthetase (EC 6.3.4.13), encoded by 1138923.3.1487.peg. MetaNetX MNXR69784.
- 10-Formyltetrahydrofolate + N1-(5-Phospho-D-ribosyl)glycinamide => N2-Formyl-N1-(5-phospho-D-ribosyl)glycinamide + proton + 5,6,7,8-Tetrahydrofolate in the cytosol. phosphoribosylglycinamide formyltransferase, irreversible (EC 2.1.2.2), encoded by 1138923.3.1489_3.peg. MetaNetX MNXR2551.
- ATP + N2-Formyl-N1-(5-phospho-D-ribosyl)glycinamide + L-glutamine + Water => ADP + 2-(Formamido)-N1-(5-phospho-D-ribosyl)acetamidine + L-glutamate + proton + hydrogenphosphate in the cytosol. Phosphoribosylformylglycinamidine Synthase (EC 6.3.5.3), encoded by 1138923.3.1492_5.peg or 1138923.3.1493_6.peg or 1138923.3.1494_7.peg. MetaNetX MNXR103165.
- ATP + 2-(Formamido)-N1-(5-phospho-D-ribosyl)acetamidine => ADP + 5-amino-1-(5-phospho-D-ribosyl)imidazole + 2 proton + hydrogenphosphate in the cytosol. phosphoribosylaminoimidazole synthase (EC 6.3.3.1), encoded by 1138923.3.1490_8.peg. MetaNetX MNXR103157.
- 5-amino-1-(5-phospho-D-ribosyl)imidazole + ATP + Bicarbonate => 5-amino-1-(5-phospho-D-ribosyl)imidazole-4-carboxylate + ADP + proton + hydrogenphosphate in the cytosol. Phosphoribosylaminoimidazole carboxylase (EC 4.1.1.21), encoded by 1138923.3.1498_9.peg or 1138923.3.1499_22.peg. MetaNetX MNXR79878.
- 5-amino-1-(5-phospho-D-ribosyl)imidazole-4-carboxylate + L-aspartate + ATP => (S)-2-[5-Amino-1-(5-phospho-D-ribosyl)imidazole-4-carboxamido]succinate + ADP + proton + hydrogenphosphate in the cytosol. phosphoribosylaminoimidazolesuccinocarboxamide synthase (EC 6.3.2.6), encoded by 1138923.3.1495_10.peg. MetaNetX MNXR103158.

Genes: OKM_RS11955, 1138923.3.1488_12.peg, 1138923.3.1498_9.peg, 1138923.3.1499_22.peg, 1138923.3.1489_3.peg, 1138923.3.1491.peg, 1138923.3.1487.peg, 1138923.3.1490_8.peg, 1138923.3.1495_10.peg, 1138923.3.1492_5.peg, 1138923.3.1493_6.peg, 1138923.3.1494_7.peg